Riboflavin metabolism in an organism or community that the file does not name
Subsystem of GCF_964241105.1 (pascalaldo/bigg_models_data), a genome-scale metabolic model of an organism or community that the file does not name. It holds 3 reactions and 5 genes.
The model file names no subsystems; reactions are grouped by the subsystem or pathway that their identifiers have in BiGG, VMH, KEGG or MetaCyc, so a group may be only a fragment of its pathway.

1. Acid phosphatase (FMN) (ACP1_FMN), EC 3.1.3.102, 3.1.3.2
   FMN C17H19N4O9P + H2O => Phosphate + Riboflavin C17H20N4O6  (cytosol)
   Genes: CLOINNGCF_964241105_07305 or CLOINNGCF_964241105_10775 or CLOINNGCF_964241105_17865

2. GTP cyclohydrolase II (GTPCII)
   GTP + 3 H2O => 2 5 Diamino 6 hydroxy 4 5 phosphoribosylamino pyrimidine + Formate + 2 H+ + Diphosphate  (cytosol)
   Genes: CLOINNGCF_964241105_12175

3. Diaminohydroxyphosphoribosylaminopyrimidine deaminase (DHPPDA)
   2 5 Diamino 6 hydroxy 4 5 phosphoribosylamino pyrimidine + H2O + H+ => 5-Amino-6-(5'-phosphoribosylamino)uracil + Ammonium  (cytosol)
   Genes: CLOINNGCF_964241105_12165